Pathway: Biosynthesis of secondary metabolites - Vibrio sp. NTOU-M3 (part 2 of 3)
KEGG pathway vio01110
Organism: Vibrio sp. NTOU-M3 (Prokaryotes > Bacteria > other Gammaproteobacteria > Vibrio)
Derived from the reference map by orthology, which does not show that the pathway is active here.
Only part of this genome's gene assignments is listed here.

Ubiquinone biosynthesis, O2-independent, prokaryotes, chorismate (+ polyprenyl-PP) => ubiquinol (module M00989, partly present):
2. 4-Hydroxybenzoate + all-trans-Polyprenyl diphosphate <=> 4-Hydroxy-3-polyprenylbenzoate. Reaction R05000 (ubiA), as in step 2 of module M00117.
3. 4-Hydroxy-3-polyprenylbenzoate <=> 2-Polyprenylphenol. Reaction R04985 (ubiD, AB2S62_01675), as in step 3 of module M00117.
4. 2-Polyprenylphenol <=> 2-Polyprenyl-6-hydroxyphenol. 2-Polyprenylphenol + Prephenate + Acceptor <=> 2-Polyprenyl-6-hydroxyphenol + Phenylpyruvate + CO2 + Reduced acceptor (R13439, EC 1.97.1.15). Catalysed by 2-(all-trans-polyprenyl)phenol 6-hydroxylase (prephenate) UbiU: AB2S62_02670; 2-(all-trans-polyprenyl)phenol 6-hydroxylase (prephenate) UbiV: AB2S62_02665.
5. 2-Polyprenyl-6-hydroxyphenol <=> 2-Polyprenyl-6-methoxyphenol. Reaction R08769 (ubiG), as in step 5 of module M00117.
6. 2-Polyprenyl-6-methoxyphenol <=> 2-Methoxy-6-all-trans-polyprenyl-1,4-benzoquinol. 2-Polyprenyl-6-methoxyphenol + Prephenate + Acceptor <=> 2-Methoxy-6-all-trans-polyprenyl-1,4-benzoquinol + Phenylpyruvate + CO2 + Reduced acceptor (R13440, EC 1.97.1.15). Catalysed by 2-(all-trans-polyprenyl)phenol 6-hydroxylase (prephenate) UbiU: AB2S62_02670; 2-(all-trans-polyprenyl)phenol 6-hydroxylase (prephenate) UbiV: AB2S62_02665.
7. 2-Methoxy-6-all-trans-polyprenyl-1,4-benzoquinol <=> 5-Methoxy-2-methyl-3-(all-trans-polyprenyl)benzene-1,4-diol. Reaction R09737 (ubiE), as in step 7 of module M00117.
8. 5-Methoxy-2-methyl-3-(all-trans-polyprenyl)benzene-1,4-diol <=> 3-Demethylubiquinol. 5-Methoxy-2-methyl-3-(all-trans-polyprenyl)benzene-1,4-diol + Prephenate + Acceptor <=> 3-Demethylubiquinol + Phenylpyruvate + CO2 + Reduced acceptor (R13441, EC 1.97.1.15). Catalysed by 2-(all-trans-polyprenyl)phenol 6-hydroxylase (prephenate) UbiU: AB2S62_02670; 2-(all-trans-polyprenyl)phenol 6-hydroxylase (prephenate) UbiV: AB2S62_02665.
9. 3-Demethylubiquinol <=> Ubiquinol. Reaction R12657 (ubiG), as in step 9 of module M00117.

Lysine biosynthesis, DAP aminotransferase pathway, aspartate => lysine (module M00527, partly present):
1. L-Aspartate <=> 4-Phospho-L-aspartate. Reaction R00480 (lysC, AB2S62_02080, thrA, AB2S62_00895), as in step 1 of module M00018.
2. 4-Phospho-L-aspartate <=> L-Aspartate 4-semialdehyde. Reaction R02291 (asd, AB2S62_10060), as in step 2 of module M00018.
3. L-Aspartate 4-semialdehyde <=> (2S,4S)-4-Hydroxy-2,3,4,5-tetrahydrodipicolinate. L-Aspartate 4-semialdehyde + Pyruvate <=> (2S,4S)-4-Hydroxy-2,3,4,5-tetrahydrodipicolinate + H2O (R10147, EC 4.3.3.7). Catalysed by 4-hydroxy-tetrahydrodipicolinate synthase: dapA (AB2S62_04240).
4. (2S,4S)-4-Hydroxy-2,3,4,5-tetrahydrodipicolinate <=> 2,3,4,5-Tetrahydrodipicolinate. 2,3,4,5-Tetrahydrodipicolinate + NAD+ + H2O <=> (2S,4S)-4-Hydroxy-2,3,4,5-tetrahydrodipicolinate + NADH + H+ (R04198, EC 1.17.1.8). Catalysed by 4-hydroxy-tetrahydrodipicolinate reductase: dapB (AB2S62_11660). Alternatively: 2,3,4,5-Tetrahydrodipicolinate + NADP+ + H2O <=> (2S,4S)-4-Hydroxy-2,3,4,5-tetrahydrodipicolinate + NADPH + H+ (R04199, EC 1.17.1.8). Catalysed by 4-hydroxy-tetrahydrodipicolinate reductase: dapB.
5. 2,3,4,5-Tetrahydrodipicolinate <=> LL-2,6-Diaminoheptanedioate. Reaction R07613.
6. LL-2,6-Diaminoheptanedioate <=> meso-2,6-Diaminoheptanedioate (R02735, EC 5.1.1.7). Catalysed by diaminopimelate epimerase: dapF (AB2S62_13930).
7. meso-2,6-Diaminoheptanedioate <=> L-Lysine. meso-2,6-Diaminoheptanedioate <=> L-Lysine + CO2 (R00451, EC 4.1.1.20). Catalysed by diaminopimelate decarboxylase: lysA (AB2S62_13935).

Photorespiration (module M00532, partly present):
1. D-Ribulose 1,5-bisphosphate <=> 2-Phosphoglycolate + 3-Phospho-D-glycerate. Reaction R03140.
2. 2-Phosphoglycolate <=> Glycolate. 2-Phosphoglycolate + H2O <=> Glycolate + Orthophosphate (R01334, EC 3.1.3.18). Catalysed by phosphoglycolate phosphatase: AB2S62_01115.
3. Glycolate + Oxygen <=> Glyoxylate + Hydrogen peroxide. Reaction R00475.
4. Hydrogen peroxide <=> Oxygen. 2 Hydrogen peroxide <=> Oxygen + 2 H2O (R00009, EC 1.11.1.6). Catalysed by catalase: AB2S62_15440, AB2S62_19405.
5. From the product of step 3: Glyoxylate + L-Glutamate <=> 2-Oxoglutarate + Glycine. Glycine + 2-Oxoglutarate <=> Glyoxylate + L-Glutamate (R00372, EC 2.6.1.44). Catalysed by alanine-glyoxylate transaminase / serine-glyoxylate transaminase / serine-pyruvate transaminase: AB2S62_01710.
Alternative to step 5: Glyoxylate => Glycine. L-Alanine + Glyoxylate <=> Pyruvate + Glycine (R00369, EC 2.6.1.44). Catalysed by alanine-glyoxylate transaminase / serine-glyoxylate transaminase / serine-pyruvate transaminase: AB2S62_01710.
6. Glycine <=> L-Serine. 5,10-Methylenetetrahydrofolate + Glycine + H2O <=> Tetrahydrofolate + L-Serine (R00945, EC 2.1.2.1). Catalysed by glycine hydroxymethyltransferase: glyA (AB2S62_03560), AB2S62_19570.
7. L-Serine + Glyoxylate <=> Hydroxypyruvate + Glycine (R00588, EC 2.6.1.45). Catalysed by alanine-glyoxylate transaminase / serine-glyoxylate transaminase / serine-pyruvate transaminase: AB2S62_01710.
8. Hydroxypyruvate <=> D-Glycerate. D-Glycerate + NAD+ <=> Hydroxypyruvate + NADH + H+ (R01388, EC 1.1.1.29). Catalysed by glycerate dehydrogenase: AB2S62_02025.
9. D-Glycerate <=> 3-Phospho-D-glycerate. Reaction R01514.
10. From the product of step 7: Glycine <=> Ammonia. Glycine + Tetrahydrofolate + NAD+ <=> 5,10-Methylenetetrahydrofolate + Ammonia + CO2 + NADH + H+ (R01221, EC 1.4.1.27). Catalysed by glycine cleavage system P protein (glycine dehydrogenase): gcvP (AB2S62_19560); dihydrolipoyl dehydrogenase: AB2S62_01045, lpdA (AB2S62_12180); glycine cleavage system T protein (aminomethyltransferase): gcvT (AB2S62_19580); glycine cleavage system H protein: gcvH (AB2S62_19565).

Siroheme biosynthesis, glutamyl-tRNA => siroheme (module M00846, partly present):
1. L-Glutamyl-tRNA(Glu) <=> (S)-4-Amino-5-oxopentanoate. Reaction R04109 (hemA), as in step 2 of module M00121.
2. (S)-4-Amino-5-oxopentanoate <=> 5-Aminolevulinate. Reaction R02272 (hemL), as in step 3 of module M00121.
3. 5-Aminolevulinate <=> Porphobilinogen. Reaction R00036 (hemB), as in step 4 of module M00121.
4. Porphobilinogen <=> Hydroxymethylbilane. Reaction R00084 (hemC), as in step 5 of module M00121.
5. Hydroxymethylbilane <=> Uroporphyrinogen III. Reaction R03165 (AB2S62_13960), as in step 6 of module M00121.
6. Uroporphyrinogen III <=> Precorrin 2. 2 S-Adenosyl-L-methionine + Uroporphyrinogen III <=> 2 S-Adenosyl-L-homocysteine + Precorrin 2 (R03194, EC 2.1.1.107). Catalysed by uroporphyrin-III C-methyltransferase: cobA (AB2S62_06800), cobA (AB2S62_06880), cobA (AB2S62_13030); uroporphyrin-III C-methyltransferase: AB2S62_13965.
7. Precorrin 2 <=> Sirohydrochlorin. Precorrin 2 + NAD+ <=> Sirohydrochlorin + NADH + H+ (R03947, EC 1.3.1.76). Catalysed by precorrin-2 dehydrogenase: AB2S62_07815.
8. Sirohydrochlorin <=> Siroheme. Reaction R02864.

Pantothenate biosynthesis, valine/L-aspartate => pantothenate (module M00119, partly present):
1. L-Valine <=> 3-Methyl-2-oxobutanoic acid. Reaction R01214 (ilvE), as in step 5 of module M00019.
2. 3-Methyl-2-oxobutanoic acid <=> 2-Dehydropantoate. 5,10-Methylenetetrahydrofolate + 3-Methyl-2-oxobutanoic acid + H2O <=> Tetrahydrofolate + 2-Dehydropantoate (R01226, EC 2.1.2.11). Catalysed by 3-methyl-2-oxobutanoate hydroxymethyltransferase: panB (AB2S62_12140).
3. 2-Dehydropantoate <=> (R)-Pantoate. (R)-Pantoate + NADP+ <=> 2-Dehydropantoate + NADPH + H+ (R02472, EC 1.1.1.169). Catalysed by 2-dehydropantoate 2-reductase: panE (AB2S62_03065).
4. New starting compound: L-Aspartate <=> beta-Alanine. L-Aspartate <=> beta-Alanine + CO2 (R00489, EC 4.1.1.11, 4.1.1.15). Catalysed by glutamate decarboxylase: AB2S62_18500; aspartate 1-decarboxylase: panP (AB2S62_05400).
5. (R)-Pantoate + beta-Alanine <=> Pantothenate. ATP + (R)-Pantoate + beta-Alanine <=> AMP + Diphosphate + Pantothenate (R02473, EC 6.3.2.1). Catalysed by pantoate--beta-alanine ligase: panC (AB2S62_12145).

Ornithine-ammonia cycle (module M00978, partly present):
1. Ammonia <=> L-Glutamine. ATP + L-Glutamate + Ammonia <=> ADP + Orthophosphate + L-Glutamine (R00253, EC 6.3.1.2). Catalysed by glutamine synthetase: glnA (AB2S62_00095), AB2S62_08480.
2. L-Glutamine <=> Carbamoyl phosphate. 2 ATP + L-Glutamine + HCO3- + H2O <=> 2 ADP + Orthophosphate + L-Glutamate + Carbamoyl phosphate (R00575, EC 6.3.5.5). Catalysed by carbamoyl-phosphate synthase large subunit: carB (AB2S62_11650); carbamoyl-phosphate synthase small subunit: carA (AB2S62_11655).
3. Carbamoyl phosphate <=> L-Citrulline. Carbamoyl phosphate + L-Ornithine <=> Orthophosphate + L-Citrulline (R01398, EC 2.1.3.3). Catalysed by ornithine carbamoyltransferase: AB2S62_02000, AB2S62_13410.
4. L-Citrulline <=> N-(L-Arginino)succinate. ATP + L-Citrulline + L-Aspartate <=> AMP + Diphosphate + N-(L-Arginino)succinate (R01954, EC 6.3.4.5). Catalysed by argininosuccinate synthase: AB2S62_01030.
5. N-(L-Arginino)succinate <=> L-Arginine. N-(L-Arginino)succinate <=> Fumarate + L-Arginine (R01086, EC 4.3.2.1). Catalysed by argininosuccinate lyase / amino-acid N-acetyltransferase: argH (AB2S62_01035).
6. L-Arginine <=> CO2 + Ammonia. Reaction R13308.

Trehalose biosynthesis, D-glucose-1P => trehalose (module M00565, partly present):
1. D-Glucose 1-phosphate <=> ADP-glucose. ATP + D-Glucose 1-phosphate <=> Diphosphate + ADP-glucose (R00948, EC 2.7.7.27). Catalysed by glucose-1-phosphate adenylyltransferase: glgC (AB2S62_04790), glgC (AB2S62_14990).
2. ADP-glucose <=> Amylose. ADP-glucose + Amylose <=> ADP + Amylose (R02421, EC 2.4.1.21). Catalysed by starch synthase: glgA (AB2S62_04795).
3. Amylose <=> Starch (R02110, EC 2.4.1.18). Catalysed by 1,4-alpha-glucan branching enzyme: glgB (AB2S62_17775).
4. Starch <=> Maltodextrin. Starch + n H2O <=> (n+1) Maltodextrin (R11261, EC 3.2.1.68). Catalysed by isoamylase: glgX (AB2S62_18805).
5. Maltodextrin <=> 1-alpha-D-[(1->4)-alpha-D-Glucosyl](n-1)-alpha-D-glucopyranoside. Reaction R01824.
6. 1-alpha-D-[(1->4)-alpha-D-Glucosyl](n-1)-alpha-D-glucopyranoside <=> alpha,alpha-Trehalose. Reaction R11256.

C10-C20 isoprenoid biosynthesis, bacteria (module M00364, partly present):
1. Dimethylallyl diphosphate + Isopentenyl diphosphate <=> Geranyl diphosphate. Dimethylallyl diphosphate + Isopentenyl diphosphate <=> Diphosphate + Geranyl diphosphate (R01658, EC 2.5.1.1). Catalysed by farnesyl diphosphate synthase: ispA (AB2S62_10685).
2. Geranyl diphosphate + Isopentenyl diphosphate <=> trans,trans-Farnesyl diphosphate. Geranyl diphosphate + Isopentenyl diphosphate <=> Diphosphate + trans,trans-Farnesyl diphosphate (R02003, EC 2.5.1.10). Catalysed by farnesyl diphosphate synthase: ispA.
3. trans,trans-Farnesyl diphosphate + Isopentenyl diphosphate <=> Geranylgeranyl diphosphate. Reaction R02061.

dTDP-L-Rha biosynthesis, Glc-1P => dTDP-L-Rha (module M00793, partly present):
1. D-Glucose 1-phosphate <=> dTDP-glucose. dTTP + D-Glucose 1-phosphate <=> Diphosphate + dTDP-glucose (R02328, EC 2.7.7.24). Catalysed by glucose-1-phosphate thymidylyltransferase: rfbA (AB2S62_13705).
2. dTDP-glucose <=> dTDP-4-oxo-6-deoxy-D-glucose. dTDP-glucose <=> dTDP-4-oxo-6-deoxy-D-glucose + H2O (R06513, EC 4.2.1.46). Catalysed by dTDP-glucose 4,6-dehydratase: rfbB (AB2S62_13700).
3. dTDP-4-oxo-6-deoxy-D-glucose <=> dTDP-4-dehydro-beta-L-rhamnose. Reaction R06514.
4. dTDP-4-dehydro-beta-L-rhamnose <=> dTDP-L-rhamnose. Reaction R02777.

Further reactions:
3-Oxo-OPC8-CoA <=> OPC6-CoA. OPC6-CoA + Acetyl-CoA <=> CoA + 3-Oxo-OPC8-CoA (R07891, EC 2.3.1.16). Catalysed by acetyl-CoA acyltransferase: fadI (AB2S62_09825), fadA (AB2S62_14570).
3-Oxo-OPC6-CoA <=> OPC4-CoA. OPC4-CoA + Acetyl-CoA <=> CoA + 3-Oxo-OPC6-CoA (R07895, EC 2.3.1.16). Catalysed by acetyl-CoA acyltransferase: fadI, fadA.
3-Oxo-OPC4-CoA <=> (+)-7-Isojasmonic acid CoA. (+)-7-Isojasmonic acid CoA + Acetyl-CoA <=> CoA + 3-Oxo-OPC4-CoA (R07899, EC 2.3.1.16). Catalysed by acetyl-CoA acyltransferase: fadI, fadA.
Acetyl-CoA <=> Acetoacetyl-CoA. 2 Acetyl-CoA <=> CoA + Acetoacetyl-CoA (R00238, EC 2.3.1.16, 2.3.1.9). Catalysed by acetyl-CoA C-acetyltransferase: AB2S62_15800, AB2S62_21390; acetyl-CoA acyltransferase: fadI, fadA.
(S)-3-Hydroxy-3-methylglutaryl-CoA <=> (R)-Mevalonate. (R)-Mevalonate + CoA + 2 NADP+ <=> (S)-3-Hydroxy-3-methylglutaryl-CoA + 2 NADPH + 2 H+ (R02082, EC 1.1.1.34). Catalysed by hydroxymethylglutaryl-CoA reductase (NADPH): AB2S62_15045.
trans-Anhydromevalonate 5-phosphate <=> Isopentenyl phosphate. trans-Anhydromevalonate 5-phosphate <=> Isopentenyl phosphate + CO2 (R12895, EC 4.1.1.126). Catalysed by flavin prenyltransferase: AB2S62_01675.
D-Fructose 6-phosphate <=> D-Mannose 6-phosphate. D-Mannose 6-phosphate <=> D-Fructose 6-phosphate (R00772, EC 5.3.1.8). Catalysed by mannose-6-phosphate isomerase: manA (AB2S62_05945), manA (AB2S62_15695), manA (AB2S62_17795).
D-Mannose 6-phosphate <=> D-Mannose 1-phosphate (R01818, EC 5.4.2.8). Catalysed by phosphomannomutase: AB2S62_16635.
Indoleglycerol phosphate <=> Indole. Indoleglycerol phosphate <=> Indole + D-Glyceraldehyde 3-phosphate (R02340, EC 4.2.1.20). Catalysed by tryptophan synthase alpha chain: trpA; tryptophan synthase beta chain: trpB.
L-Methionine <=> S-Adenosyl-L-methionine. Orthophosphate + Diphosphate + S-Adenosyl-L-methionine <=> ATP + L-Methionine + H2O (R00177, EC 2.5.1.6). Catalysed by S-adenosylmethionine synthetase: metK (AB2S62_12645).
Prephenate <=> L-Arogenate. Oxaloacetate + L-Arogenate <=> L-Aspartate + Prephenate (R01731, EC 2.6.1.57). Catalysed by aromatic-amino-acid transaminase: AB2S62_08870.
L-Arogenate <=> L-Phenylalanine. L-Arogenate <=> L-Phenylalanine + H2O + CO2 (R00691, EC 4.2.1.51, 4.2.1.91). Catalysed by cyclohexadienyl dehydratase: AB2S62_14585; chorismate mutase / prephenate dehydratase: pheA.
L-Lysine <=> Cadaverine. L-Lysine <=> Cadaverine + CO2 (R00462, EC 4.1.1.18). Catalysed by lysine decarboxylase: AB2S62_01135.
L-Glutamate + L-Cysteine => gamma-L-Glutamyl-L-cysteine. ATP + L-Glutamate + L-Cysteine <=> ADP + Orthophosphate + gamma-L-Glutamyl-L-cysteine (R00894, EC 6.3.2.2). Catalysed by glutamate---cysteine ligase: gshA (AB2S62_02160), gshA (AB2S62_16910).
trans,trans-Farnesyl diphosphate <=> di-trans,poly-cis-Undecaprenyl diphosphate. trans,trans-Farnesyl diphosphate + 8 Isopentenyl diphosphate <=> di-trans,poly-cis-Undecaprenyl diphosphate + 8 Diphosphate (R06447, EC 2.5.1.31). Catalysed by undecaprenyl diphosphate synthase: AB2S62_03320.
trans,trans-Farnesyl diphosphate <=> all-trans-Octaprenyl diphosphate. trans,trans-Farnesyl diphosphate + 5 Isopentenyl diphosphate <=> all-trans-Octaprenyl diphosphate + 5 Diphosphate (R09248, EC 2.5.1.90). Catalysed by octaprenyl-diphosphate synthase: ispB (AB2S62_01915).
Acyl-carrier protein + Malonyl-CoA <=> Malonyl-[acyl-carrier protein]. Malonyl-CoA + Acyl-carrier protein <=> CoA + Malonyl-[acyl-carrier protein] (R01626, EC 2.3.1.39). Catalysed by [acyl-carrier-protein] S-malonyltransferase: fabD (AB2S62_04705).
Acetyl-CoA <=> Malonyl-CoA. ATP + Acetyl-CoA + HCO3- <=> ADP + Orthophosphate + Malonyl-CoA (R00742, EC 6.4.1.2). Catalysed by acetyl-CoA carboxylase, biotin carboxylase subunit: accC (AB2S62_13495); acetyl-CoA carboxylase carboxyl transferase subunit alpha: accA (AB2S62_03380); acetyl-CoA carboxylase carboxyl transferase subunit beta: accD (AB2S62_10045); acetyl-CoA carboxylase biotin carboxyl carrier protein: accB (AB2S62_13490).
Acetate <=> Acetyl-CoA. ATP + Acetate + CoA <=> AMP + Diphosphate + Acetyl-CoA (R00235, EC 6.2.1.1). Catalysed by acetyl-CoA synthetase: acs (AB2S62_13480).
Propanoyl-CoA + Acetyl-CoA <=> 2-Methylacetoacetyl-CoA. Propanoyl-CoA + Acetyl-CoA <=> CoA + 2-Methylacetoacetyl-CoA (R00927, EC 2.3.1.16). Catalysed by acetyl-CoA acyltransferase: fadI, fadA.
cis-beta-D-Glucosyl-2-hydroxycinnamate <=> cis-2-Hydroxycinnamate. cis-beta-D-Glucosyl-2-hydroxycinnamate + H2O <=> cis-2-Hydroxycinnamate + D-Glucose (R04998, EC 3.2.1.21). Catalysed by beta-glucosidase: AB2S62_06760.
Acetaldehyde <=> Acetate. Acetaldehyde + NADP+ + H2O <=> Acetate + NADPH + H+ (R00711, EC 1.2.1.-). Catalysed by aldehyde dehydrogenase: AB2S62_20590.
Malonyl-CoA <=> Dodecanoyl-[acyl-carrier protein]. Malonyl-CoA + Acetyl-CoA <=> Dodecanoyl-[acyl-carrier protein] (R11671). Catalysed by 3-oxoacyl-[acyl-carrier protein] reductase: fabG (AB2S62_04710), AB2S62_15770, AB2S62_17735; [acyl-carrier-protein] S-malonyltransferase: fabD.
L-Aspartate <=> Oxaloacetate. L-Aspartate + 2-Oxoglutarate <=> Oxaloacetate + L-Glutamate (R00355, EC 2.6.1.1). Catalysed by aspartate aminotransferase: AB2S62_21880.
Oxaloacetate <=> Phosphoenolpyruvate. ATP + Oxaloacetate <=> ADP + Phosphoenolpyruvate + CO2 (R00341, EC 4.1.1.49). Catalysed by phosphoenolpyruvate carboxykinase (ATP): pckA (AB2S62_00135).
Pyruvate <=> Phosphoenolpyruvate. ATP + Pyruvate + H2O <=> AMP + Phosphoenolpyruvate + Orthophosphate (R00199, EC 2.7.9.2). Catalysed by pyruvate, water dikinase: ppsA (AB2S62_06805), AB2S62_07800.
Pyruvate <=> Phosphoenolpyruvate. ATP + Pyruvate <=> ADP + Phosphoenolpyruvate (R00200, EC 2.7.1.40). Catalysed by pyruvate kinase: pyk (AB2S62_04995), pykF (AB2S62_12580).
Pyruvate <=> Acetyl-CoA. Pyruvate + CoA + NAD+ <=> Acetyl-CoA + CO2 + NADH + H+ (R00209, EC 1.2.1.104). Catalysed by pyruvate dehydrogenase E1 component: aceE (AB2S62_12190); dihydrolipoyl dehydrogenase: AB2S62_01045, lpdA; pyruvate dehydrogenase E2 component (dihydrolipoyllysine-residue acetyltransferase): aceF (AB2S62_12185).
4-Coumarate <=> 4-Hydroxystyrene. 4-Coumarate <=> 4-Hydroxystyrene + CO2 (R02952, EC 4.1.1.102). Catalysed by flavin prenyltransferase: AB2S62_01675.
L-Tyrosine <=> 3-(4-Hydroxyphenyl)pyruvate. L-Tyrosine + 2-Oxoglutarate <=> 3-(4-Hydroxyphenyl)pyruvate + L-Glutamate (R00734, EC 2.6.1.1, 2.6.1.57, 2.6.1.9). Catalysed by aspartate aminotransferase: AB2S62_21880; histidinol-phosphate aminotransferase: hisC; aromatic-amino-acid transaminase: AB2S62_08870.
Dimethylallyl diphosphate <=> tRNA containing 6-isopentenyladenosine. Dimethylallyl diphosphate + tRNA adenine <=> Diphosphate + tRNA containing 6-isopentenyladenosine (R01122, EC 2.5.1.75). Catalysed by tRNA dimethylallyltransferase: miaA (AB2S62_01465).
Dimethylallyl diphosphate <=> 1-Hydroxy-2-methyl-2-butenyl 4-diphosphate. Dimethylallyl diphosphate + 2 Oxidized ferredoxin + H2O <=> 1-Hydroxy-2-methyl-2-butenyl 4-diphosphate + 2 Reduced ferredoxin + 2 H+ (R08210, EC 1.17.7.4). Catalysed by 4-hydroxy-3-methylbut-2-en-1-yl diphosphate reductase: ispH.
Menaquinone <=> Menaquinol. Menaquinone + H+ + NADH <=> Menaquinol + NAD+ (R02964, EC 1.6.5.2). Catalysed by NAD(P)H dehydrogenase (quinone): wrbA (AB2S62_04115), AB2S62_11630.
Isochorismate <=> (2S,3S)-2,3-Dihydro-2,3-dihydroxybenzoate. Isochorismate + H2O <=> (2S,3S)-2,3-Dihydro-2,3-dihydroxybenzoate + Pyruvate (R03037, EC 3.3.2.1). Catalysed by bifunctional isochorismate lyase / aryl carrier protein: AB2S62_15350.
(2S,3S)-2,3-Dihydro-2,3-dihydroxybenzoate <=> 2,3-Dihydroxybenzoate. (2S,3S)-2,3-Dihydro-2,3-dihydroxybenzoate + NAD+ <=> 2,3-Dihydroxybenzoate + NADH + H+ (R01505, EC 1.3.1.28). Catalysed by 2,3-dihydro-2,3-dihydroxybenzoate dehydrogenase: AB2S62_15335.
2,3-Dihydroxybenzoate <=> Enterochelin. 6 ATP + 3 2,3-Dihydroxybenzoate + 3 L-Serine <=> Enterochelin + 6 AMP + 6 Diphosphate (R07644, EC 6.3.2.14). Catalysed by bifunctional isochorismate lyase / aryl carrier protein: AB2S62_15350; enterobactin synthetase component D / holo-[acyl-carrier protein] synthase: AB2S62_15430; 2,3-dihydroxybenzoate---[aryl-carrier protein] ligase: AB2S62_15345.
Phylloquinol <=> Phylloquinone. Phylloquinone + NADH + H+ <=> Phylloquinol + NAD+ (R03816, EC 1.6.5.2). Catalysed by NAD(P)H dehydrogenase (quinone): wrbA, AB2S62_11630.
L-Valine <=> 3-Methyl-2-oxobutanoic acid. L-Valine + Pyruvate <=> 3-Methyl-2-oxobutanoic acid + L-Alanine (R01215, EC 2.6.1.66). Catalysed by valine--pyruvate aminotransferase: AB2S62_14740; alanine-synthesizing transaminase: AB2S62_05075.
2-Oxoglutarate <=> Succinyl-CoA. 2-Oxoglutarate + CoA + NAD+ <=> Succinyl-CoA + CO2 + NADH + H+ (R08549, EC 1.2.1.105). Catalysed by 2-oxoglutarate dehydrogenase E1 component: sucA (AB2S62_10740); dihydrolipoyl dehydrogenase: AB2S62_01045, lpdA; 2-oxoglutarate dehydrogenase E2 component (dihydrolipoamide succinyltransferase): odhB (AB2S62_10735).
L-Glutamate <=> 2-Oxoglutarate. 2 L-Glutamate + NADP+ <=> L-Glutamine + 2-Oxoglutarate + NADPH + H+ (R00114, EC 1.4.1.13). Catalysed by glutamate synthase (NADPH) large chain: gltB (AB2S62_11890), gltB (AB2S62_11900); glutamate synthase (NADPH) small chain: AB2S62_11895, AB2S62_11905.
L-Glutamate <=> L-Glutamyl 5-phosphate. ATP + L-Glutamate <=> ADP + L-Glutamyl 5-phosphate (R00239, EC 2.7.2.11). Catalysed by glutamate 5-kinase: proB (AB2S62_03230).
L-Glutamate <=> N-Acetyl-L-glutamate. Acetyl-CoA + L-Glutamate <=> CoA + N-Acetyl-L-glutamate (R00259, EC 2.3.1.1). Catalysed by argininosuccinate lyase / amino-acid N-acetyltransferase: argH; amino-acid N-acetyltransferase: argA (AB2S62_11185).
N-Acetyl-L-glutamate <=> N-Acetyl-L-glutamate 5-phosphate. ATP + N-Acetyl-L-glutamate <=> ADP + N-Acetyl-L-glutamate 5-phosphate (R02649, EC 2.7.2.8). Catalysed by acetylglutamate kinase: argB (AB2S62_01025).
L-Glutamate + L-Aspartate 4-semialdehyde <=> 2-Oxoglutarate + L-2,4-Diaminobutanoate (R06977, EC 2.6.1.76). Catalysed by diaminobutyrate-2-oxoglutarate transaminase: AB2S62_08395, ectB (AB2S62_20505).
Uroporphyrinogen I <=> Coproporphyrinogen I. Uroporphyrinogen I <=> Coproporphyrinogen I + 4 CO2 (R04972, EC 4.1.1.37). Catalysed by uroporphyrinogen decarboxylase: hemE.
Heme <=> Heme O. Heme + H2O + trans,trans-Farnesyl diphosphate <=> Heme O + Diphosphate (R07411, EC 2.5.1.141). Catalysed by heme o synthase: cyoE (AB2S62_16590).
Heme O <=> Heme A. Heme O + H2O + 2 Acceptor <=> Heme A + 2 Reduced acceptor (R07412, EC 1.17.99.9). Catalysed by heme a synthase: AB2S62_16595.
Heme <=> Biliverdin-IX-delta. Heme + 3 Reduced acceptor + 3 Oxygen <=> Biliverdin-IX-delta + CO + Fe2+ + 3 Acceptor + 3 H2O (R11816, EC 1.14.99.58). Catalysed by heme oxygenase (biliverdin-IX-beta and delta-forming): hutZ (AB2S62_04455), AB2S62_14245.
3-Phospho-D-glycerate <=> 3-Phospho-D-glyceroyl phosphate. ATP + 3-Phospho-D-glycerate <=> ADP + 3-Phospho-D-glyceroyl phosphate (R01512, EC 2.7.2.3). Catalysed by phosphoglycerate kinase: AB2S62_12625.
3-Phospho-D-glycerate <=> 3-Phosphonooxypyruvate. 3-Phospho-D-glycerate + NAD+ <=> 3-Phosphonooxypyruvate + NADH + H+ (R01513, EC 1.1.1.95). Catalysed by D-3-phosphoglycerate dehydrogenase / 2-oxoglutarate reductase: serA (AB2S62_02330).
L-Serine <=> Pyruvate. L-Serine <=> Pyruvate + Ammonia (R00220, EC 4.3.1.17, 4.3.1.19). Catalysed by L-serine dehydratase: AB2S62_05640, AB2S62_21015; threonine dehydratase: ilvA (AB2S62_14785).
L-Serine <=> O-Phospho-L-serine. O-Phospho-L-serine + H2O <=> L-Serine + Orthophosphate (R00582, EC 3.1.3.3). Catalysed by phosphoserine phosphatase: serB (AB2S62_11540).
O-Phospho-L-serine <=> 3-Phosphonooxypyruvate. O-Phospho-L-serine + 2-Oxoglutarate <=> 3-Phosphonooxypyruvate + L-Glutamate (R04173, EC 2.6.1.52). Catalysed by phosphoserine aminotransferase: serC (AB2S62_05445).
L-Cystathionine <=> L-Homocysteine. L-Cystathionine + H2O <=> L-Homocysteine + Ammonia + Pyruvate (R01286, EC 4.4.1.13). Catalysed by cysteine-S-conjugate beta-lyase: AB2S62_08765; cysteine-S-conjugate beta-lyase: AB2S62_17800.
L-Homocysteine <=> L-Methionine. 5-Methyltetrahydrofolate + L-Homocysteine <=> Tetrahydrofolate + L-Methionine (R00946, EC 2.1.1.13). Catalysed by 5-methyltetrahydrofolate--homocysteine methyltransferase: metH (AB2S62_12905).
2-(2'-Methylthio)ethylmalic acid <=> 3-(2'-Methylthio)ethylmalic acid (R08620, EC 4.2.1.170). Catalysed by 3-isopropylmalate/(R)-2-methylmalate dehydratase large subunit: leuC.
2-Oxo-5-methylthiopentanoic acid <=> Homomethionine. 2-Oxo-5-methylthiopentanoic acid + L-Amino acid <=> Homomethionine + 2-Oxo acid (R08622, EC 2.6.1.-). Catalysed by branched-chain amino acid aminotransferase: ilvE.
L-Homocysteine <=> L-Methionine. 5-Methyltetrahydropteroyltri-L-glutamate + L-Homocysteine <=> Tetrahydropteroyltri-L-glutamate + L-Methionine (R04405, EC 2.1.1.14). Catalysed by 5-methyltetrahydropteroyltriglutamate--homocysteine methyltransferase: metE (AB2S62_09035).
D-Glycerate <=> 2-Phospho-D-glycerate. D-Glycerate + ATP <=> 2-Phospho-D-glycerate + ADP (R08572, EC 2.7.1.165). Catalysed by glycerate 2-kinase: AB2S62_20300.
2-Phospho-D-glycerate <=> Phosphoenolpyruvate. 2-Phospho-D-glycerate <=> Phosphoenolpyruvate + H2O (R00658, EC 4.2.1.11). Catalysed by enolase 1/2/3: eno (AB2S62_02525).
2-Phospho-D-glycerate <=> 3-Phospho-D-glycerate (R01518, EC 5.4.2.12). Catalysed by 2,3-bisphosphoglycerate-independent phosphoglycerate mutase: gpmM (AB2S62_01360).
Ammonia <=> Carbamoyl phosphate. ATP + Ammonia + HCO3- <=> ADP + Carbamoyl phosphate + H2O (R00150, EC 2.7.2.2). Catalysed by carbamate kinase: arcC (AB2S62_13405), arcC (AB2S62_16475).
Ammonia <=> L-Glutamine. L-Glutamine + H2O <=> L-Glutamate + Ammonia (R00256, EC 3.5.1.2, 6.3.5.5). Catalysed by glutaminase: glsB (AB2S62_12735); carbamoyl-phosphate synthase large subunit: carB; carbamoyl-phosphate synthase small subunit: carA.
L-Proline <=> (S)-1-Pyrroline-5-carboxylate. L-Proline + NAD+ <=> (S)-1-Pyrroline-5-carboxylate + NADH + H+ (R01248, EC 1.5.1.2). Catalysed by pyrroline-5-carboxylate reductase: proC (AB2S62_12700).
L-Proline <=> (S)-1-Pyrroline-5-carboxylate. L-Proline + NADP+ <=> (S)-1-Pyrroline-5-carboxylate + NADPH + H+ (R01251, EC 1.5.1.2). Catalysed by pyrroline-5-carboxylate reductase: proC.
L-Proline <=> (S)-1-Pyrroline-5-carboxylate. L-Proline + Quinone <=> (S)-1-Pyrroline-5-carboxylate + Hydroquinone (R01253, EC 1.5.5.2). Catalysed by RHH-type transcriptional regulator, proline utilization regulon repressor / proline dehydrogenase / delta 1-pyrroline-5-carboxylate dehydrogenase: putA (AB2S62_17380).
ATP + Glycerol <=> ADP + sn-Glycerol 3-phosphate (R00847, EC 2.7.1.30). Catalysed by glycerol kinase: glpK (AB2S62_11385).
